Others MitochondrialTCACycle in an organism or community that the file does not name
Subsystem of iTH366_modified_tewari (Nexia23/Plasmodium_abs_FBA), a genome-scale metabolic model of an organism or community that the file does not name. It holds 13 reactions and 18 genes.

- Fumarate + H2O <=> L-Malate in the mito. fumarate hydratase, encoded by PFI1340w.
- L-Malate + Nicotinamide-adenine-dinucleotide <=> H + Nicotinamide-adenine-dinucleotide-reduced + Oxaloacetate in the cyto. malate dehydrogenase, encoded by PFF0895w.
- Coenzyme-A + Nicotinamide-adenine-dinucleotide + Pyruvate => Acetyl-CoA + CO2 + Nicotinamide-adenine-dinucleotide-reduced in the apico. PDH ap, encoded by ((PF11_0256) or (PF14_0441)) and (PF10_0407) and (PFC0170c) and ((PF08_0066) or (PFL1550w)).
- Flavin-adenine-dinucleotide-reduced + Fumarate => Flavin-adenine-dinucleotide-oxidized + Succinate in the mito. succinate dehydrogenase, encoded by (PF10_0334) or (PFL0630w).
- ATP + Coenzyme-A + Succinate <=> ADP + Phosphate + Succinyl-CoA in the mito. Succinate-CoA ligase (ADP-forming), encoded by PF14_0295.
- Coenzyme-A + GTP + Succinate <=> GDP + Phosphate + Succinyl-CoA in the mito. succinate-CoA ligase (GDP-forming), encoded by PF11_0097.
- Citrate <=> cis-Aconitate + H2O in the cyto. aconitate hydratase, encoded by PF13_0229.
- cis-Aconitate + H2O <=> Isocitrate in the cyto. aconitate hydratase, encoded by PF13_0229.
- Acetyl-CoA + H2O + Oxaloacetate <=> Citrate + Coenzyme-A + H in the mito. citrate (Si)-synthase, encoded by PF10_0218.
- Citrate <=> cis-Aconitate + H2O in the mito. aconitate hydratase, encoded by PF13_0229.
- cis-Aconitate + H2O <=> Isocitrate in the mito. aconitate hydratase, encoded by PF13_0229.
- Isocitrate + Nicotinamide-adenine-dinucleotide-phosphate <=> 2-Oxoglutarate + CO2 + Nicotinamide-adenine-dinucleotide-phosphate-reduced in the mito. isocitrate dehydrogenase (NADP+), encoded by PF13_0242.
- 2-Oxoglutarate + Coenzyme-A + Nicotinamide-adenine-dinucleotide => CO2 + Nicotinamide-adenine-dinucleotide-reduced + Succinyl-CoA in the mito. AKGDH mt, encoded by ((PF08_0045) or (PF13_0070)) and (PF13_0121) and ((PF08_0066) or (PFL1550w)).